One subsystem of ecModel_batch (SysBioChalmers/EnzymeConstrained_humanModels), a genome-scale metabolic model of Homo sapiens: 498 reactions and 48 genes (part 1 of 3).

1. (arm)
   arachidonate + H+ + NADPH + O2 → pmet_HMR_0931  (cytosol)
   Genes: CYP1B1 or CYP2U1 or CYP2S1

2. (No1)
   2.1786e-05 prot_Q16678 [extracellular] + pmet_HMR_0931 [cytosol] → 7-HETE [cytosol] + H2O [cytosol] + NADP+ [cytosol]
   Genes: CYP1B1

3. (No2)
   2.1786e-05 prot_Q7Z449 [extracellular] + pmet_HMR_0931 [cytosol] → 7-HETE [cytosol] + H2O [cytosol] + NADP+ [cytosol]
   Genes: CYP2U1

4. (No3)
   2.1786e-05 prot_Q96SQ9 [extracellular] + pmet_HMR_0931 [cytosol] → 7-HETE [cytosol] + H2O [cytosol] + NADP+ [cytosol]
   Genes: CYP2S1

5. (arm)
   arachidonate + H+ + NADPH + O2 → pmet_HMR_0932  (cytosol)
   Genes: CYP1B1 or CYP2U1 or CYP2S1

6. (No1)
   2.1786e-05 prot_Q16678 [extracellular] + pmet_HMR_0932 [cytosol] → 8-HETE [cytosol] + H2O [cytosol] + NADP+ [cytosol]
   Genes: CYP1B1

7. (No2)
   2.1786e-05 prot_Q7Z449 [extracellular] + pmet_HMR_0932 [cytosol] → 8-HETE [cytosol] + H2O [cytosol] + NADP+ [cytosol]
   Genes: CYP2U1

8. (No3)
   2.1786e-05 prot_Q96SQ9 [extracellular] + pmet_HMR_0932 [cytosol] → 8-HETE [cytosol] + H2O [cytosol] + NADP+ [cytosol]
   Genes: CYP2S1

9. (arm)
   arachidonate + H+ + NADPH + O2 → pmet_HMR_0933  (cytosol)
   Genes: CYP1B1 or CYP2U1 or CYP2S1

10. (No1)
   2.1786e-05 prot_Q16678 [extracellular] + pmet_HMR_0933 [cytosol] → 9-HETE [cytosol] + H2O [cytosol] + NADP+ [cytosol]
   Genes: CYP1B1

11. (No2)
   2.1786e-05 prot_Q7Z449 [extracellular] + pmet_HMR_0933 [cytosol] → 9-HETE [cytosol] + H2O [cytosol] + NADP+ [cytosol]
   Genes: CYP2U1

12. (No3)
   2.1786e-05 prot_Q96SQ9 [extracellular] + pmet_HMR_0933 [cytosol] → 9-HETE [cytosol] + H2O [cytosol] + NADP+ [cytosol]
   Genes: CYP2S1

13. (arm)
   arachidonate + H+ + NADPH + O2 → pmet_HMR_0934  (cytosol)
   Genes: CYP1B1 or CYP2U1 or CYP2S1

14. (No1)
   2.1786e-05 prot_Q16678 [extracellular] + pmet_HMR_0934 [cytosol] → 10-HETE [cytosol] + H2O [cytosol] + NADP+ [cytosol]
   Genes: CYP1B1

15. (No2)
   2.1786e-05 prot_Q7Z449 [extracellular] + pmet_HMR_0934 [cytosol] → 10-HETE [cytosol] + H2O [cytosol] + NADP+ [cytosol]
   Genes: CYP2U1

16. (No3)
   2.1786e-05 prot_Q96SQ9 [extracellular] + pmet_HMR_0934 [cytosol] → 10-HETE [cytosol] + H2O [cytosol] + NADP+ [cytosol]
   Genes: CYP2S1

17. (arm)
   arachidonate + H+ + NADPH + O2 → pmet_HMR_0935  (cytosol)
   Genes: CYP1B1 or CYP2U1 or CYP2S1

18. (No1)
   2.1786e-05 prot_Q16678 [extracellular] + pmet_HMR_0935 [cytosol] → 11-HETE [cytosol] + H2O [cytosol] + NADP+ [cytosol]
   Genes: CYP1B1

19. (No2)
   2.1786e-05 prot_Q7Z449 [extracellular] + pmet_HMR_0935 [cytosol] → 11-HETE [cytosol] + H2O [cytosol] + NADP+ [cytosol]
   Genes: CYP2U1

20. (No3)
   2.1786e-05 prot_Q96SQ9 [extracellular] + pmet_HMR_0935 [cytosol] → 11-HETE [cytosol] + H2O [cytosol] + NADP+ [cytosol]
   Genes: CYP2S1

21. (arm)
   arachidonate + H+ + NADPH + O2 → pmet_HMR_0936  (cytosol)
   Genes: CYP1B1 or CYP2U1 or CYP2S1

22. (No1)
   2.1786e-05 prot_Q16678 [extracellular] + pmet_HMR_0936 [cytosol] → 13-HETE [cytosol] + H2O [cytosol] + NADP+ [cytosol]
   Genes: CYP1B1

23. (No2)
   2.1786e-05 prot_Q7Z449 [extracellular] + pmet_HMR_0936 [cytosol] → 13-HETE [cytosol] + H2O [cytosol] + NADP+ [cytosol]
   Genes: CYP2U1

24. (No3)
   2.1786e-05 prot_Q96SQ9 [extracellular] + pmet_HMR_0936 [cytosol] → 13-HETE [cytosol] + H2O [cytosol] + NADP+ [cytosol]
   Genes: CYP2S1

25. (arm)
   arachidonate + H+ + NADPH + O2 → pmet_HMR_0937  (cytosol)
   Genes: CYP1B1 or CYP2U1 or CYP2S1

26. (No1)
   2.1786e-05 prot_Q16678 [extracellular] + pmet_HMR_0937 [cytosol] → 16(R)-HETE [cytosol] + H2O [cytosol] + NADP+ [cytosol]
   Genes: CYP1B1

27. (No2)
   2.1786e-05 prot_Q7Z449 [extracellular] + pmet_HMR_0937 [cytosol] → 16(R)-HETE [cytosol] + H2O [cytosol] + NADP+ [cytosol]
   Genes: CYP2U1

28. (No3)
   2.1786e-05 prot_Q96SQ9 [extracellular] + pmet_HMR_0937 [cytosol] → 16(R)-HETE [cytosol] + H2O [cytosol] + NADP+ [cytosol]
   Genes: CYP2S1

29. (arm)
   arachidonate + H+ + NADPH + O2 → pmet_HMR_0938  (cytosol)
   Genes: CYP1B1 or CYP2U1 or CYP2S1

30. (No1)
   2.1786e-05 prot_Q16678 [extracellular] + pmet_HMR_0938 [cytosol] → 17-HETE [cytosol] + H2O [cytosol] + NADP+ [cytosol]
   Genes: CYP1B1

31. (No2)
   2.1786e-05 prot_Q7Z449 [extracellular] + pmet_HMR_0938 [cytosol] → 17-HETE [cytosol] + H2O [cytosol] + NADP+ [cytosol]
   Genes: CYP2U1

32. (No3)
   2.1786e-05 prot_Q96SQ9 [extracellular] + pmet_HMR_0938 [cytosol] → 17-HETE [cytosol] + H2O [cytosol] + NADP+ [cytosol]
   Genes: CYP2S1

33. (arm)
   arachidonate + H+ + NADPH + O2 → pmet_HMR_0939  (cytosol)
   Genes: CYP1B1 or CYP2U1 or CYP2S1

34. (No1)
   2.1786e-05 prot_Q16678 [extracellular] + pmet_HMR_0939 [cytosol] → 18-HETE [cytosol] + H2O [cytosol] + NADP+ [cytosol]
   Genes: CYP1B1

35. (No2)
   2.1786e-05 prot_Q7Z449 [extracellular] + pmet_HMR_0939 [cytosol] → 18-HETE [cytosol] + H2O [cytosol] + NADP+ [cytosol]
   Genes: CYP2U1

36. (No3)
   2.1786e-05 prot_Q96SQ9 [extracellular] + pmet_HMR_0939 [cytosol] → 18-HETE [cytosol] + H2O [cytosol] + NADP+ [cytosol]
   Genes: CYP2S1

37. (arm)
   arachidonate + H+ + NADPH + O2 → pmet_HMR_0940  (cytosol)
   Genes: CYP1B1 or CYP2U1 or CYP2S1

38. (No1)
   2.1786e-05 prot_Q16678 [extracellular] + pmet_HMR_0940 [cytosol] → 19(S)-HETE [cytosol] + H2O [cytosol] + NADP+ [cytosol]
   Genes: CYP1B1

39. (No2)
   2.1786e-05 prot_Q7Z449 [extracellular] + pmet_HMR_0940 [cytosol] → 19(S)-HETE [cytosol] + H2O [cytosol] + NADP+ [cytosol]
   Genes: CYP2U1

40. (No3)
   2.1786e-05 prot_Q96SQ9 [extracellular] + pmet_HMR_0940 [cytosol] → 19(S)-HETE [cytosol] + H2O [cytosol] + NADP+ [cytosol]
   Genes: CYP2S1

41. (arm)
   arachidonate + H+ + NADPH + O2 → pmet_HMR_0942  (cytosol)
   Genes: CYP1B1 or CYP2U1 or CYP2S1

42. (No1)
   2.1786e-05 prot_Q16678 [extracellular] + pmet_HMR_0942 [cytosol] → 5,6-EET [cytosol] + H2O [cytosol] + NADP+ [cytosol]
   Genes: CYP1B1

43. (arm)
   5,6-EET + H2O → pmet_HMR_0945  (cytosol)
   Genes: EPHX2 or EPHX1

44. (No1)
   5.5556e-05 prot_P34913 [extracellular] + pmet_HMR_0945 [cytosol] → 5,6-DHET [cytosol]
   Genes: EPHX2

45. (No2)
   0.00020745 prot_P07099 [extracellular] + pmet_HMR_0945 [cytosol] → 5,6-DHET [cytosol]
   Genes: EPHX1

46. (No2)
   2.1786e-05 prot_Q7Z449 [extracellular] + pmet_HMR_0942 [cytosol] → 5,6-EET [cytosol] + H2O [cytosol] + NADP+ [cytosol]
   Genes: CYP2U1

47. (No3)
   2.1786e-05 prot_Q96SQ9 [extracellular] + pmet_HMR_0942 [cytosol] → 5,6-EET [cytosol] + H2O [cytosol] + NADP+ [cytosol]
   Genes: CYP2S1

48. (arm)
   arachidonate + FADH2 + O2 → pmet_HMR_0943  (cytosol)
   Genes: CYP1B1 or CYP2U1 or CYP2S1

49. (No1)
   2.2694e-06 prot_Q16678 [extracellular] + pmet_HMR_0943 [cytosol] → 5,6-EET [cytosol] + FAD [cytosol] + H2O [cytosol]
   Genes: CYP1B1

50. (No2)
   2.2694e-06 prot_Q7Z449 [extracellular] + pmet_HMR_0943 [cytosol] → 5,6-EET [cytosol] + FAD [cytosol] + H2O [cytosol]
   Genes: CYP2U1

51. (No3)
   2.2694e-06 prot_Q96SQ9 [extracellular] + pmet_HMR_0943 [cytosol] → 5,6-EET [cytosol] + FAD [cytosol] + H2O [cytosol]
   Genes: CYP2S1

52. (arm)
   arachidonate + FADH2 + O2 → pmet_HMR_0944  (endoplasmic reticulum)
   Genes: CYP1B1 or CYP2U1 or CYP2S1

53. (No1)
   2.2694e-06 prot_Q16678 [extracellular] + pmet_HMR_0944 [endoplasmic reticulum] → 5,6-EET [endoplasmic reticulum] + FAD [endoplasmic reticulum] + H2O [endoplasmic reticulum]
   Genes: CYP1B1

54. (No2)
   2.2694e-06 prot_Q7Z449 [extracellular] + pmet_HMR_0944 [endoplasmic reticulum] → 5,6-EET [endoplasmic reticulum] + FAD [endoplasmic reticulum] + H2O [endoplasmic reticulum]
   Genes: CYP2U1

55. (No3)
   2.2694e-06 prot_Q96SQ9 [extracellular] + pmet_HMR_0944 [endoplasmic reticulum] → 5,6-EET [endoplasmic reticulum] + FAD [endoplasmic reticulum] + H2O [endoplasmic reticulum]
   Genes: CYP2S1

56. (arm)
   arachidonate + H+ + NADPH + O2 → pmet_HMR_0946  (cytosol)
   Genes: CYP1B1 or CYP2U1 or CYP2S1

57. (No1)
   2.1786e-05 prot_Q16678 [extracellular] + pmet_HMR_0946 [cytosol] → 8,9-EET [cytosol] + H2O [cytosol] + NADP+ [cytosol]
   Genes: CYP1B1

58. (arm)
   8,9-EET + H2O → pmet_HMR_0949  (cytosol)
   Genes: EPHX2 or EPHX1

59. (No1)
   5.5556e-05 prot_P34913 [extracellular] + pmet_HMR_0949 [cytosol] → 8,9-DHET [cytosol]
   Genes: EPHX2

60. (No2)
   0.00020745 prot_P07099 [extracellular] + pmet_HMR_0949 [cytosol] → 8,9-DHET [cytosol]
   Genes: EPHX1

61. (No2)
   2.1786e-05 prot_Q7Z449 [extracellular] + pmet_HMR_0946 [cytosol] → 8,9-EET [cytosol] + H2O [cytosol] + NADP+ [cytosol]
   Genes: CYP2U1

62. (No3)
   2.1786e-05 prot_Q96SQ9 [extracellular] + pmet_HMR_0946 [cytosol] → 8,9-EET [cytosol] + H2O [cytosol] + NADP+ [cytosol]
   Genes: CYP2S1

63. (arm)
   arachidonate + FADH2 + O2 → pmet_HMR_0947  (cytosol)
   Genes: CYP1B1 or CYP2U1 or CYP2S1

64. (No1)
   2.2694e-06 prot_Q16678 [extracellular] + pmet_HMR_0947 [cytosol] → 8,9-EET [cytosol] + FAD [cytosol] + H2O [cytosol]
   Genes: CYP1B1

65. (No2)
   2.2694e-06 prot_Q7Z449 [extracellular] + pmet_HMR_0947 [cytosol] → 8,9-EET [cytosol] + FAD [cytosol] + H2O [cytosol]
   Genes: CYP2U1

66. (No3)
   2.2694e-06 prot_Q96SQ9 [extracellular] + pmet_HMR_0947 [cytosol] → 8,9-EET [cytosol] + FAD [cytosol] + H2O [cytosol]
   Genes: CYP2S1

67. (arm)
   arachidonate + FADH2 + O2 → pmet_HMR_0948  (endoplasmic reticulum)
   Genes: CYP1B1 or CYP2U1 or CYP2S1

68. (No1)
   2.2694e-06 prot_Q16678 [extracellular] + pmet_HMR_0948 [endoplasmic reticulum] → 8,9-EET [endoplasmic reticulum] + FAD [endoplasmic reticulum] + H2O [endoplasmic reticulum]
   Genes: CYP1B1

69. (No2)
   2.2694e-06 prot_Q7Z449 [extracellular] + pmet_HMR_0948 [endoplasmic reticulum] → 8,9-EET [endoplasmic reticulum] + FAD [endoplasmic reticulum] + H2O [endoplasmic reticulum]
   Genes: CYP2U1

70. (No3)
   2.2694e-06 prot_Q96SQ9 [extracellular] + pmet_HMR_0948 [endoplasmic reticulum] → 8,9-EET [endoplasmic reticulum] + FAD [endoplasmic reticulum] + H2O [endoplasmic reticulum]
   Genes: CYP2S1

71. (arm)
   arachidonate + H+ + NADPH + O2 → pmet_HMR_0950  (cytosol)
   Genes: CYP1B1 or CYP2U1 or CYP2S1

72. (No1)
   2.1786e-05 prot_Q16678 [extracellular] + pmet_HMR_0950 [cytosol] → 11,12-EET [cytosol] + H2O [cytosol] + NADP+ [cytosol]
   Genes: CYP1B1

73. (arm)
   11,12-EET + H2O → pmet_HMR_0953  (cytosol)
   Genes: EPHX2 or EPHX1

74. (No1)
   5.5556e-05 prot_P34913 [extracellular] + pmet_HMR_0953 [cytosol] → 11,12-DHET [cytosol]
   Genes: EPHX2

75. (No2)
   0.00020745 prot_P07099 [extracellular] + pmet_HMR_0953 [cytosol] → 11,12-DHET [cytosol]
   Genes: EPHX1

76. (arm)
   11,12-EET + ATP + CoA + 2 H2O + NAD+ + O2 → pmet_HMR_1065  (cytosol)
   Genes: ACAA1 or HSD17B10 or HADHA or ACOX3 or ACOT7 or ACOT8 or ACOT2 or ECHS1 or SLC27A1 or HSD17B4 or HADHB or HADH or SLC27A3 or AASDH or ACOX1 or ACSF2 or SLC27A4 or ACAA2 or ACSF3 or ACOT1 or AMACR

77. (No1)
   1.8769e-05 prot_P09110 [extracellular] + pmet_HMR_1065 [cytosol] → 9,10-epoxy-(6Z,12Z)-octadecadienoic acid [cytosol] + acetyl-CoA [cytosol] + AMP [cytosol] + H2O2 [cytosol] + NADH [cytosol] + PPi [cytosol]
   Genes: ACAA1

78. (arm)
   9,10-epoxy-(6Z,12Z)-octadecadienoic acid + ATP + CoA + 2 H2O + NAD+ + O2 → pmet_HMR_1066  (cytosol)
   Genes: ACAA1 or HSD17B10 or HADHA or ACOX3 or ACOT7 or ACOT8 or ACOT2 or ECHS1 or SLC27A1 or HSD17B4 or HADHB or HADH or SLC27A3 or AASDH or ACOX1 or ACSF2 or SLC27A4 or ACAA2 or ACSF3 or ACOT1 or AMACR

79. (No1)
   1.8769e-05 prot_P09110 [extracellular] + pmet_HMR_1066 [cytosol] → 7,8-epoxy-(4Z,10Z)-hexadecadienoic acid [cytosol] + acetyl-CoA [cytosol] + AMP [cytosol] + 2 H+ [cytosol] + H2O2 [cytosol] + NADH [cytosol] + PPi [cytosol]
   Genes: ACAA1

80. (arm)
   7,8-epoxy-(4Z,10Z)-hexadecadienoic acid + ATP + CoA + 2 H2O + NAD+ + O2 → pmet_HMR_1067  (cytosol)
   Genes: ACAA1 or HSD17B10 or HADHA or ACOX3 or ACOT7 or ACOT8 or ACOT2 or ECHS1 or SLC27A1 or HSD17B4 or HADHB or HADH or SLC27A3 or AASDH or ACOX1 or ACSF2 or SLC27A4 or ACAA2 or ACSF3 or ACOT1 or AMACR

81. (No1)
   1.8769e-05 prot_P09110 [extracellular] + pmet_HMR_1067 [cytosol] → 5,6-epoxy-(8Z)-tetradecenoic acid [cytosol] + acetyl-CoA [cytosol] + AMP [cytosol] + H2O2 [cytosol] + NADH [cytosol] + PPi [cytosol]
   Genes: ACAA1

82. (No2)
   1.5288e-07 prot_Q99714 [extracellular] + pmet_HMR_1067 [cytosol] → 5,6-epoxy-(8Z)-tetradecenoic acid [cytosol] + acetyl-CoA [cytosol] + AMP [cytosol] + H2O2 [cytosol] + NADH [cytosol] + PPi [cytosol]
   Genes: HSD17B10

83. (No3)
   2.3837e-06 prot_P40939 [extracellular] + pmet_HMR_1067 [cytosol] → 5,6-epoxy-(8Z)-tetradecenoic acid [cytosol] + acetyl-CoA [cytosol] + AMP [cytosol] + H2O2 [cytosol] + NADH [cytosol] + PPi [cytosol]
   Genes: HADHA

84. (No4)
   12.8601 prot_O15254 [extracellular] + pmet_HMR_1067 [cytosol] → 5,6-epoxy-(8Z)-tetradecenoic acid [cytosol] + acetyl-CoA [cytosol] + AMP [cytosol] + H2O2 [cytosol] + NADH [cytosol] + PPi [cytosol]
   Genes: ACOX3

85. (No5)
   8.4175e-07 prot_O00154 [extracellular] + pmet_HMR_1067 [cytosol] → 5,6-epoxy-(8Z)-tetradecenoic acid [cytosol] + acetyl-CoA [cytosol] + AMP [cytosol] + H2O2 [cytosol] + NADH [cytosol] + PPi [cytosol]
   Genes: ACOT7

86. (No6)
   1.5964e-07 prot_O14734 [extracellular] + pmet_HMR_1067 [cytosol] → 5,6-epoxy-(8Z)-tetradecenoic acid [cytosol] + acetyl-CoA [cytosol] + AMP [cytosol] + H2O2 [cytosol] + NADH [cytosol] + PPi [cytosol]
   Genes: ACOT8

87. (No7)
   8.4175e-07 prot_P49753 [extracellular] + pmet_HMR_1067 [cytosol] → 5,6-epoxy-(8Z)-tetradecenoic acid [cytosol] + acetyl-CoA [cytosol] + AMP [cytosol] + H2O2 [cytosol] + NADH [cytosol] + PPi [cytosol]
   Genes: ACOT2

88. (No8)
   4.9017e-08 prot_P30084 [extracellular] + pmet_HMR_1067 [cytosol] → 5,6-epoxy-(8Z)-tetradecenoic acid [cytosol] + acetyl-CoA [cytosol] + AMP [cytosol] + H2O2 [cytosol] + NADH [cytosol] + PPi [cytosol]
   Genes: ECHS1

89. (No9)
   4.6296e-05 prot_Q6PCB7 [extracellular] + pmet_HMR_1067 [cytosol] → 5,6-epoxy-(8Z)-tetradecenoic acid [cytosol] + acetyl-CoA [cytosol] + AMP [cytosol] + H2O2 [cytosol] + NADH [cytosol] + PPi [cytosol]
   Genes: SLC27A1

90. (No10)
   1.4172e-06 prot_P51659 [extracellular] + pmet_HMR_1067 [cytosol] → 5,6-epoxy-(8Z)-tetradecenoic acid [cytosol] + acetyl-CoA [cytosol] + AMP [cytosol] + H2O2 [cytosol] + NADH [cytosol] + PPi [cytosol]
   Genes: HSD17B4

91. (No11)
   1.8769e-05 prot_P55084 [extracellular] + pmet_HMR_1067 [cytosol] → 5,6-epoxy-(8Z)-tetradecenoic acid [cytosol] + acetyl-CoA [cytosol] + AMP [cytosol] + H2O2 [cytosol] + NADH [cytosol] + PPi [cytosol]
   Genes: HADHB

92. (No12)
   1.5288e-07 prot_Q16836 [extracellular] + pmet_HMR_1067 [cytosol] → 5,6-epoxy-(8Z)-tetradecenoic acid [cytosol] + acetyl-CoA [cytosol] + AMP [cytosol] + H2O2 [cytosol] + NADH [cytosol] + PPi [cytosol]
   Genes: HADH

93. (No13)
   4.6296e-05 prot_Q5K4L6 [extracellular] + pmet_HMR_1067 [cytosol] → 5,6-epoxy-(8Z)-tetradecenoic acid [cytosol] + acetyl-CoA [cytosol] + AMP [cytosol] + H2O2 [cytosol] + NADH [cytosol] + PPi [cytosol]
   Genes: SLC27A3

94. (No14)
   4.6296e-05 prot_Q4L235 [extracellular] + pmet_HMR_1067 [cytosol] → 5,6-epoxy-(8Z)-tetradecenoic acid [cytosol] + acetyl-CoA [cytosol] + AMP [cytosol] + H2O2 [cytosol] + NADH [cytosol] + PPi [cytosol]
   Genes: AASDH

95. (No15)
   12.8601 prot_Q15067 [extracellular] + pmet_HMR_1067 [cytosol] → 5,6-epoxy-(8Z)-tetradecenoic acid [cytosol] + acetyl-CoA [cytosol] + AMP [cytosol] + H2O2 [cytosol] + NADH [cytosol] + PPi [cytosol]
   Genes: ACOX1

96. (No16)
   4.6296e-05 prot_Q96CM8 [extracellular] + pmet_HMR_1067 [cytosol] → 5,6-epoxy-(8Z)-tetradecenoic acid [cytosol] + acetyl-CoA [cytosol] + AMP [cytosol] + H2O2 [cytosol] + NADH [cytosol] + PPi [cytosol]
   Genes: ACSF2

97. (No17)
   4.6296e-05 prot_Q6P1M0 [extracellular] + pmet_HMR_1067 [cytosol] → 5,6-epoxy-(8Z)-tetradecenoic acid [cytosol] + acetyl-CoA [cytosol] + AMP [cytosol] + H2O2 [cytosol] + NADH [cytosol] + PPi [cytosol]
   Genes: SLC27A4

98. (No18)
   1.8769e-05 prot_P42765 [extracellular] + pmet_HMR_1067 [cytosol] → 5,6-epoxy-(8Z)-tetradecenoic acid [cytosol] + acetyl-CoA [cytosol] + AMP [cytosol] + H2O2 [cytosol] + NADH [cytosol] + PPi [cytosol]
   Genes: ACAA2

99. (No19)
   4.6296e-05 prot_Q4G176 [extracellular] + pmet_HMR_1067 [cytosol] → 5,6-epoxy-(8Z)-tetradecenoic acid [cytosol] + acetyl-CoA [cytosol] + AMP [cytosol] + H2O2 [cytosol] + NADH [cytosol] + PPi [cytosol]
   Genes: ACSF3

100. (No20)
   8.4175e-07 prot_Q86TX2 [extracellular] + pmet_HMR_1067 [cytosol] → 5,6-epoxy-(8Z)-tetradecenoic acid [cytosol] + acetyl-CoA [cytosol] + AMP [cytosol] + H2O2 [cytosol] + NADH [cytosol] + PPi [cytosol]
   Genes: ACOT1

101. (No21)
   4.5612e-06 prot_Q9UHK6 [extracellular] + pmet_HMR_1067 [cytosol] → 5,6-epoxy-(8Z)-tetradecenoic acid [cytosol] + acetyl-CoA [cytosol] + AMP [cytosol] + H2O2 [cytosol] + NADH [cytosol] + PPi [cytosol]
   Genes: AMACR

102. (No2)
   1.5288e-07 prot_Q99714 [extracellular] + pmet_HMR_1066 [cytosol] → 7,8-epoxy-(4Z,10Z)-hexadecadienoic acid [cytosol] + acetyl-CoA [cytosol] + AMP [cytosol] + 2 H+ [cytosol] + H2O2 [cytosol] + NADH [cytosol] + PPi [cytosol]
   Genes: HSD17B10

103. (No3)
   2.3837e-06 prot_P40939 [extracellular] + pmet_HMR_1066 [cytosol] → 7,8-epoxy-(4Z,10Z)-hexadecadienoic acid [cytosol] + acetyl-CoA [cytosol] + AMP [cytosol] + 2 H+ [cytosol] + H2O2 [cytosol] + NADH [cytosol] + PPi [cytosol]
   Genes: HADHA

104. (No4)
   12.8601 prot_O15254 [extracellular] + pmet_HMR_1066 [cytosol] → 7,8-epoxy-(4Z,10Z)-hexadecadienoic acid [cytosol] + acetyl-CoA [cytosol] + AMP [cytosol] + 2 H+ [cytosol] + H2O2 [cytosol] + NADH [cytosol] + PPi [cytosol]
   Genes: ACOX3

105. (No5)
   8.4175e-07 prot_O00154 [extracellular] + pmet_HMR_1066 [cytosol] → 7,8-epoxy-(4Z,10Z)-hexadecadienoic acid [cytosol] + acetyl-CoA [cytosol] + AMP [cytosol] + 2 H+ [cytosol] + H2O2 [cytosol] + NADH [cytosol] + PPi [cytosol]
   Genes: ACOT7

106. (No6)
   1.5964e-07 prot_O14734 [extracellular] + pmet_HMR_1066 [cytosol] → 7,8-epoxy-(4Z,10Z)-hexadecadienoic acid [cytosol] + acetyl-CoA [cytosol] + AMP [cytosol] + 2 H+ [cytosol] + H2O2 [cytosol] + NADH [cytosol] + PPi [cytosol]
   Genes: ACOT8

107. (No7)
   8.4175e-07 prot_P49753 [extracellular] + pmet_HMR_1066 [cytosol] → 7,8-epoxy-(4Z,10Z)-hexadecadienoic acid [cytosol] + acetyl-CoA [cytosol] + AMP [cytosol] + 2 H+ [cytosol] + H2O2 [cytosol] + NADH [cytosol] + PPi [cytosol]
   Genes: ACOT2

108. (No8)
   4.9017e-08 prot_P30084 [extracellular] + pmet_HMR_1066 [cytosol] → 7,8-epoxy-(4Z,10Z)-hexadecadienoic acid [cytosol] + acetyl-CoA [cytosol] + AMP [cytosol] + 2 H+ [cytosol] + H2O2 [cytosol] + NADH [cytosol] + PPi [cytosol]
   Genes: ECHS1

109. (No9)
   4.6296e-05 prot_Q6PCB7 [extracellular] + pmet_HMR_1066 [cytosol] → 7,8-epoxy-(4Z,10Z)-hexadecadienoic acid [cytosol] + acetyl-CoA [cytosol] + AMP [cytosol] + 2 H+ [cytosol] + H2O2 [cytosol] + NADH [cytosol] + PPi [cytosol]
   Genes: SLC27A1

110. (No10)
   1.4172e-06 prot_P51659 [extracellular] + pmet_HMR_1066 [cytosol] → 7,8-epoxy-(4Z,10Z)-hexadecadienoic acid [cytosol] + acetyl-CoA [cytosol] + AMP [cytosol] + 2 H+ [cytosol] + H2O2 [cytosol] + NADH [cytosol] + PPi [cytosol]
   Genes: HSD17B4

111. (No11)
   1.8769e-05 prot_P55084 [extracellular] + pmet_HMR_1066 [cytosol] → 7,8-epoxy-(4Z,10Z)-hexadecadienoic acid [cytosol] + acetyl-CoA [cytosol] + AMP [cytosol] + 2 H+ [cytosol] + H2O2 [cytosol] + NADH [cytosol] + PPi [cytosol]
   Genes: HADHB

112. (No12)
   1.5288e-07 prot_Q16836 [extracellular] + pmet_HMR_1066 [cytosol] → 7,8-epoxy-(4Z,10Z)-hexadecadienoic acid [cytosol] + acetyl-CoA [cytosol] + AMP [cytosol] + 2 H+ [cytosol] + H2O2 [cytosol] + NADH [cytosol] + PPi [cytosol]
   Genes: HADH

113. (No13)
   4.6296e-05 prot_Q5K4L6 [extracellular] + pmet_HMR_1066 [cytosol] → 7,8-epoxy-(4Z,10Z)-hexadecadienoic acid [cytosol] + acetyl-CoA [cytosol] + AMP [cytosol] + 2 H+ [cytosol] + H2O2 [cytosol] + NADH [cytosol] + PPi [cytosol]
   Genes: SLC27A3

114. (No14)
   4.6296e-05 prot_Q4L235 [extracellular] + pmet_HMR_1066 [cytosol] → 7,8-epoxy-(4Z,10Z)-hexadecadienoic acid [cytosol] + acetyl-CoA [cytosol] + AMP [cytosol] + 2 H+ [cytosol] + H2O2 [cytosol] + NADH [cytosol] + PPi [cytosol]
   Genes: AASDH

115. (No15)
   12.8601 prot_Q15067 [extracellular] + pmet_HMR_1066 [cytosol] → 7,8-epoxy-(4Z,10Z)-hexadecadienoic acid [cytosol] + acetyl-CoA [cytosol] + AMP [cytosol] + 2 H+ [cytosol] + H2O2 [cytosol] + NADH [cytosol] + PPi [cytosol]
   Genes: ACOX1

116. (No16)
   4.6296e-05 prot_Q96CM8 [extracellular] + pmet_HMR_1066 [cytosol] → 7,8-epoxy-(4Z,10Z)-hexadecadienoic acid [cytosol] + acetyl-CoA [cytosol] + AMP [cytosol] + 2 H+ [cytosol] + H2O2 [cytosol] + NADH [cytosol] + PPi [cytosol]
   Genes: ACSF2

117. (No17)
   4.6296e-05 prot_Q6P1M0 [extracellular] + pmet_HMR_1066 [cytosol] → 7,8-epoxy-(4Z,10Z)-hexadecadienoic acid [cytosol] + acetyl-CoA [cytosol] + AMP [cytosol] + 2 H+ [cytosol] + H2O2 [cytosol] + NADH [cytosol] + PPi [cytosol]
   Genes: SLC27A4

118. (No18)
   1.8769e-05 prot_P42765 [extracellular] + pmet_HMR_1066 [cytosol] → 7,8-epoxy-(4Z,10Z)-hexadecadienoic acid [cytosol] + acetyl-CoA [cytosol] + AMP [cytosol] + 2 H+ [cytosol] + H2O2 [cytosol] + NADH [cytosol] + PPi [cytosol]
   Genes: ACAA2

119. (No19)
   4.6296e-05 prot_Q4G176 [extracellular] + pmet_HMR_1066 [cytosol] → 7,8-epoxy-(4Z,10Z)-hexadecadienoic acid [cytosol] + acetyl-CoA [cytosol] + AMP [cytosol] + 2 H+ [cytosol] + H2O2 [cytosol] + NADH [cytosol] + PPi [cytosol]
   Genes: ACSF3

120. (No20)
   8.4175e-07 prot_Q86TX2 [extracellular] + pmet_HMR_1066 [cytosol] → 7,8-epoxy-(4Z,10Z)-hexadecadienoic acid [cytosol] + acetyl-CoA [cytosol] + AMP [cytosol] + 2 H+ [cytosol] + H2O2 [cytosol] + NADH [cytosol] + PPi [cytosol]
   Genes: ACOT1

121. (No21)
   4.5612e-06 prot_Q9UHK6 [extracellular] + pmet_HMR_1066 [cytosol] → 7,8-epoxy-(4Z,10Z)-hexadecadienoic acid [cytosol] + acetyl-CoA [cytosol] + AMP [cytosol] + 2 H+ [cytosol] + H2O2 [cytosol] + NADH [cytosol] + PPi [cytosol]
   Genes: AMACR

122. (No2)
   1.5288e-07 prot_Q99714 [extracellular] + pmet_HMR_1065 [cytosol] → 9,10-epoxy-(6Z,12Z)-octadecadienoic acid [cytosol] + acetyl-CoA [cytosol] + AMP [cytosol] + H2O2 [cytosol] + NADH [cytosol] + PPi [cytosol]
   Genes: HSD17B10

123. (No3)
   2.3837e-06 prot_P40939 [extracellular] + pmet_HMR_1065 [cytosol] → 9,10-epoxy-(6Z,12Z)-octadecadienoic acid [cytosol] + acetyl-CoA [cytosol] + AMP [cytosol] + H2O2 [cytosol] + NADH [cytosol] + PPi [cytosol]
   Genes: HADHA

124. (No4)
   12.8601 prot_O15254 [extracellular] + pmet_HMR_1065 [cytosol] → 9,10-epoxy-(6Z,12Z)-octadecadienoic acid [cytosol] + acetyl-CoA [cytosol] + AMP [cytosol] + H2O2 [cytosol] + NADH [cytosol] + PPi [cytosol]
   Genes: ACOX3

125. (No5)
   8.4175e-07 prot_O00154 [extracellular] + pmet_HMR_1065 [cytosol] → 9,10-epoxy-(6Z,12Z)-octadecadienoic acid [cytosol] + acetyl-CoA [cytosol] + AMP [cytosol] + H2O2 [cytosol] + NADH [cytosol] + PPi [cytosol]
   Genes: ACOT7

126. (No6)
   pmet_HMR_1065 [cytosol] + 1.5964e-07 prot_O14734 [extracellular] → 9,10-epoxy-(6Z,12Z)-octadecadienoic acid [cytosol] + acetyl-CoA [cytosol] + AMP [cytosol] + H2O2 [cytosol] + NADH [cytosol] + PPi [cytosol]
   Genes: ACOT8

127. (No7)
   8.4175e-07 prot_P49753 [extracellular] + pmet_HMR_1065 [cytosol] → 9,10-epoxy-(6Z,12Z)-octadecadienoic acid [cytosol] + acetyl-CoA [cytosol] + AMP [cytosol] + H2O2 [cytosol] + NADH [cytosol] + PPi [cytosol]
   Genes: ACOT2

128. (No8)
   4.9017e-08 prot_P30084 [extracellular] + pmet_HMR_1065 [cytosol] → 9,10-epoxy-(6Z,12Z)-octadecadienoic acid [cytosol] + acetyl-CoA [cytosol] + AMP [cytosol] + H2O2 [cytosol] + NADH [cytosol] + PPi [cytosol]
   Genes: ECHS1

129. (No9)
   pmet_HMR_1065 [cytosol] + 4.6296e-05 prot_Q6PCB7 [extracellular] → 9,10-epoxy-(6Z,12Z)-octadecadienoic acid [cytosol] + acetyl-CoA [cytosol] + AMP [cytosol] + H2O2 [cytosol] + NADH [cytosol] + PPi [cytosol]
   Genes: SLC27A1

130. (No10)
   1.4172e-06 prot_P51659 [extracellular] + pmet_HMR_1065 [cytosol] → 9,10-epoxy-(6Z,12Z)-octadecadienoic acid [cytosol] + acetyl-CoA [cytosol] + AMP [cytosol] + H2O2 [cytosol] + NADH [cytosol] + PPi [cytosol]
   Genes: HSD17B4

131. (No11)
   1.8769e-05 prot_P55084 [extracellular] + pmet_HMR_1065 [cytosol] → 9,10-epoxy-(6Z,12Z)-octadecadienoic acid [cytosol] + acetyl-CoA [cytosol] + AMP [cytosol] + H2O2 [cytosol] + NADH [cytosol] + PPi [cytosol]
   Genes: HADHB

132. (No12)
   1.5288e-07 prot_Q16836 [extracellular] + pmet_HMR_1065 [cytosol] → 9,10-epoxy-(6Z,12Z)-octadecadienoic acid [cytosol] + acetyl-CoA [cytosol] + AMP [cytosol] + H2O2 [cytosol] + NADH [cytosol] + PPi [cytosol]
   Genes: HADH

133. (No13)
   pmet_HMR_1065 [cytosol] + 4.6296e-05 prot_Q5K4L6 [extracellular] → 9,10-epoxy-(6Z,12Z)-octadecadienoic acid [cytosol] + acetyl-CoA [cytosol] + AMP [cytosol] + H2O2 [cytosol] + NADH [cytosol] + PPi [cytosol]
   Genes: SLC27A3

134. (No14)
   pmet_HMR_1065 [cytosol] + 4.6296e-05 prot_Q4L235 [extracellular] → 9,10-epoxy-(6Z,12Z)-octadecadienoic acid [cytosol] + acetyl-CoA [cytosol] + AMP [cytosol] + H2O2 [cytosol] + NADH [cytosol] + PPi [cytosol]
   Genes: AASDH

135. (No15)
   12.8601 prot_Q15067 [extracellular] + pmet_HMR_1065 [cytosol] → 9,10-epoxy-(6Z,12Z)-octadecadienoic acid [cytosol] + acetyl-CoA [cytosol] + AMP [cytosol] + H2O2 [cytosol] + NADH [cytosol] + PPi [cytosol]
   Genes: ACOX1

136. (No16)
   pmet_HMR_1065 [cytosol] + 4.6296e-05 prot_Q96CM8 [extracellular] → 9,10-epoxy-(6Z,12Z)-octadecadienoic acid [cytosol] + acetyl-CoA [cytosol] + AMP [cytosol] + H2O2 [cytosol] + NADH [cytosol] + PPi [cytosol]
   Genes: ACSF2

137. (No17)
   pmet_HMR_1065 [cytosol] + 4.6296e-05 prot_Q6P1M0 [extracellular] → 9,10-epoxy-(6Z,12Z)-octadecadienoic acid [cytosol] + acetyl-CoA [cytosol] + AMP [cytosol] + H2O2 [cytosol] + NADH [cytosol] + PPi [cytosol]
   Genes: SLC27A4

138. (No18)
   1.8769e-05 prot_P42765 [extracellular] + pmet_HMR_1065 [cytosol] → 9,10-epoxy-(6Z,12Z)-octadecadienoic acid [cytosol] + acetyl-CoA [cytosol] + AMP [cytosol] + H2O2 [cytosol] + NADH [cytosol] + PPi [cytosol]
   Genes: ACAA2

139. (No19)
   pmet_HMR_1065 [cytosol] + 4.6296e-05 prot_Q4G176 [extracellular] → 9,10-epoxy-(6Z,12Z)-octadecadienoic acid [cytosol] + acetyl-CoA [cytosol] + AMP [cytosol] + H2O2 [cytosol] + NADH [cytosol] + PPi [cytosol]
   Genes: ACSF3

140. (No20)
   8.4175e-07 prot_Q86TX2 [extracellular] + pmet_HMR_1065 [cytosol] → 9,10-epoxy-(6Z,12Z)-octadecadienoic acid [cytosol] + acetyl-CoA [cytosol] + AMP [cytosol] + H2O2 [cytosol] + NADH [cytosol] + PPi [cytosol]
   Genes: ACOT1

141. (No21)
   pmet_HMR_1065 [cytosol] + 4.5612e-06 prot_Q9UHK6 [extracellular] → 9,10-epoxy-(6Z,12Z)-octadecadienoic acid [cytosol] + acetyl-CoA [cytosol] + AMP [cytosol] + H2O2 [cytosol] + NADH [cytosol] + PPi [cytosol]
   Genes: AMACR

142. (No2)
   2.1786e-05 prot_Q7Z449 [extracellular] + pmet_HMR_0950 [cytosol] → 11,12-EET [cytosol] + H2O [cytosol] + NADP+ [cytosol]
   Genes: CYP2U1

143. (No3)
   2.1786e-05 prot_Q96SQ9 [extracellular] + pmet_HMR_0950 [cytosol] → 11,12-EET [cytosol] + H2O [cytosol] + NADP+ [cytosol]
   Genes: CYP2S1

144. (arm)
   arachidonate + FADH2 + O2 → pmet_HMR_0951  (cytosol)
   Genes: CYP1B1 or CYP2U1 or CYP2S1

145. (No1)
   2.2694e-06 prot_Q16678 [extracellular] + pmet_HMR_0951 [cytosol] → 11,12-EET [cytosol] + FAD [cytosol] + H2O [cytosol]
   Genes: CYP1B1

146. (No2)
   2.2694e-06 prot_Q7Z449 [extracellular] + pmet_HMR_0951 [cytosol] → 11,12-EET [cytosol] + FAD [cytosol] + H2O [cytosol]
   Genes: CYP2U1

147. (No3)
   2.2694e-06 prot_Q96SQ9 [extracellular] + pmet_HMR_0951 [cytosol] → 11,12-EET [cytosol] + FAD [cytosol] + H2O [cytosol]
   Genes: CYP2S1

148. (arm)
   arachidonate + H+ + NADPH + O2 → pmet_HMR_0954  (cytosol)
   Genes: CYP1B1 or CYP2U1 or CYP2S1

149. (No1)
   2.1786e-05 prot_Q16678 [extracellular] + pmet_HMR_0954 [cytosol] → 14,15-EET [cytosol] + H2O [cytosol] + NADP+ [cytosol]
   Genes: CYP1B1

150. (arm)
   14,15-EET + H2O → pmet_HMR_0957  (cytosol)
   Genes: EPHX2 or EPHX1

Subsystem: Arachidonic acid metabolism